Nitrogen metabolism in an organism or community that the file does not name
Subsystem of Methylacidiphylum fumariolicum Pic - GEMv1.0.2 (asaldivar93/teaching_m_models), a genome-scale metabolic model of an organism or community that the file does not name. It holds 6 reactions and 9 genes.
The model file names no subsystems; reactions are grouped by the subsystem or pathway that their identifiers have in BiGG, VMH, KEGG or MetaCyc, so a group may be only a fragment of its pathway.

reaction | equation | compartment | EC | gene rule | PMID
Carboxylic acid dissociation | hydrogencarbonate + H+ <=> CO2 + H2O | cytosol | 4.2.1.1 | KZZ20_RS03490 | -
Cyanate lyase | cyanate + hydrogencarbonate + H+ => carbamate + CO2 | cytosol | - | cynS | -
Nitrogenase | 16 ATP + N2 + 8 a reduced ferredoxin [iron-sulfur] cluster + 16 H2O => 16 ADP + 2 ammonium + H2 + 8 an oxidized ferredoxin [iron-sulfur] cluster + 6 H+ + 16 phosphate | cytosol | 1.18.6.1 | nifH or nifD or nifK | -
Nitrate reductase (NADH) | H+ + NADH + Nitrate => H2O + NAD+ + nitrite | cytosol | 1.7.1.2 | KZZ20_RS08600 | -
Nitrite reductase (NO-forming) | a reduced c-type cytochrome + 2 H+ + nitrite <=> an oxidized c-type cytochrome + H2O + Nitric oxide | periplasm | 1.7.2.1 | KZZ20_RS02495 | -
Nitric oxide reductase | 2 H+ + 2 Nitric oxide + 2 a reduced c-type cytochrome <=> H2O + Nitrous oxide + 2 an oxidized c-type cytochrome | periplasm | 1.7.2.5 | KZZ20_RS05150 and KZZ20_RS05145 | -

Genes: KZZ20_RS03490, cynS, nifH, nifD, nifK, KZZ20_RS08600, KZZ20_RS02495, KZZ20_RS05150, KZZ20_RS05145